One subsystem of Path2Models BMID000000140702, a genome-scale metabolic model of Lactobacillus crispatus (strain ST1): 1 reaction and 3 genes.
The model assigns no subsystems; reactions are grouped by the KEGG pathway of their KEGG reaction, so a group may be only a fragment of its pathway. Arrows are two-way because the pipeline did not curate directions.

1. L-Phenylalanine:2-oxoglutarate aminotransferase, EC 2.6.1.1, 2.6.1.24, 2.6.1.42, 2.6.1.5, 2.6.1.57, 2.6.1.58, 2.6.1.60, 2.6.1.7, 2.6.1.9
   2-oxoglutarate + L-phenylalanine <=> keto-phenylpyruvate + L-glutamate  (intracellular)
   Genes: MetaCyc_GIX1_556_MONOMER or MetaCyc_GIX1_942_MONOMER or MetaCyc_GIX1_1052_MONOMER

Subsystem: Phenylalanine, tyrosine and tryptophan biosynthesis